# Cardiolipin Biosynthesis CL(20:4(5Z,8Z,11Z,14Z)/22:5(7Z,10Z,13Z,16Z,19Z)/22:5(7Z,10Z,13Z,16Z,19Z)/22:5(4Z,7Z,10Z,13Z,16Z)) (SMP0029785, PW030662)

Organism: Homo sapiens
Category: Metabolic

## Summary
Cardiolipin (CL) is an important component of the inner mitochondrial membrane where it constitutes about 20% of the total lipid composition. It is essential for the optimal function of numerous enzymes that are involved in mitochondrial energy metabolism. (Wikipedia) Cardiolipin biosynthesis occurs mainly in the mitochondria, but there also exists an alternative synthesis route for CDP-diacylglycerol that takes place in the endoplasmic reticulum. This second route may supplement this pathway. All membrane-localized enzymes are coloured dark green in the image. First, dihydroxyacetone phosphate (or glycerone phosphate) from glycolysis is used by the cytosolic enzyme glycerol-3-phosphate dehydrogenase [NAD(+)] to synthesize sn-glycerol 3-phosphate. Second, the mitochondrial outer membrane enzyme glycerol-3-phosphate acyltransferase esterifies an acyl-group to the sn-1 position of sn-glycerol 3-phosphate to form 1-acyl-sn-glycerol 3-phosphate (lysophosphatidic acid or LPA). Third, the enzyme 1-acyl-sn-glycerol-3-phosphate acyltransferase converts LPA into phosphatidic acid (PA or 1,2-diacyl-sn-glycerol 3-phosphate) by esterifying an acyl-group to the sn-2 position of the glycerol backbone. PA is then transferred to the inner mitochondrial membrane to continue cardiolipin synthesis. Fourth, magnesium-dependent phosphatidate cytidylyltransferase catalyzes the conversion of PA into CDP-diacylglycerol. Fifth, CDP-diacylglycerol--glycerol-3-phosphate 3-phosphatidyltransferase synthesizes phosphatidylglycerophosphate (PGP). Sixth, phosphatidylglycerophosphatase and protein-tyrosine phosphatase dephosphorylates PGP to form phosphatidylglycerol (PG). Last, cardiolipin synthase catalyzes the synthesis of cardiolipin by transferring a phosphatidyl group from a second CDP-diacylglycerol to PG. It requires a divalent metal cation cofactor.

## Reactions
1. NADH + Dihydroxyacetone phosphate + Hydrogen Ion => NAD + Glycerol 3-phosphate; enzyme: Glycerol-3-phosphate dehydrogenase [NAD(+)], cytoplasmic (GPD1)
2. Arachidonyl-CoA + Glycerol 3-phosphate => Coenzyme A + LPA(20:4(5Z,8Z,11Z,14Z)/0:0); enzyme: Glycerol-3-phosphate acyltransferase 1, mitochondrial (GPAM)
3. Clupanodonoyl-CoA + LPA(20:4(5Z,8Z,11Z,14Z)/0:0) => Coenzyme A + PA(20:4(5Z,8Z,11Z,14Z)/22:5(7Z,10Z,13Z,16Z,19Z)); enzyme: 1-acyl-sn-glycerol-3-phosphate acyltransferase epsilon (AGPAT5)
4. Cytidine triphosphate + PA(20:4(5Z,8Z,11Z,14Z)/22:5(7Z,10Z,13Z,16Z,19Z)) => CDP-DG(20:4(5Z,8Z,11Z,14Z)/22:5(7Z,10Z,13Z,16Z,19Z)) + Pyrophosphate; enzyme: Phosphatidate cytidylyltransferase 2 (CDS2); EC 2.7.7.41
5. CDP-DG(20:4(5Z,8Z,11Z,14Z)/22:5(7Z,10Z,13Z,16Z,19Z)) + Glycerol 3-phosphate => Cytidine monophosphate + PGP(20:4(5Z,8Z,11Z,14Z)/22:5(7Z,10Z,13Z,16Z,19Z)); enzyme: CDP-diacylglycerol--glycerol-3-phosphate 3-phosphatidyltransferase, mitochondrial (PGS1); EC 2.7.8.5
6. PGP(20:4(5Z,8Z,11Z,14Z)/22:5(7Z,10Z,13Z,16Z,19Z)) + Water => PG(20:4(5Z,8Z,11Z,14Z)/22:5(7Z,10Z,13Z,16Z,19Z)) + Phosphate; enzyme: Phosphatidylglycerophosphatase and protein-tyrosine phosphatase 1 (PTPMT1)
7. PG(20:4(5Z,8Z,11Z,14Z)/22:5(7Z,10Z,13Z,16Z,19Z)) + CDP-DG(22:5(7Z,10Z,13Z,16Z,19Z)/22:5(4Z,7Z,10Z,13Z,16Z)) => Cytidine monophosphate + CL(20:4(5Z,8Z,11Z,14Z)/22:5(7Z,10Z,13Z,16Z,19Z)/22:5(7Z,10Z,13Z,16Z,19Z)/22:5(4Z,7Z,10Z,13Z,16Z)); enzyme: Cardiolipin synthase (CRLS1)

## Linked pathways
Glycolysis via Dihydroxyacetone phosphate

## Proteins
Phosphatidate cytidylyltransferase 2 (CDS2, O95674); Cardiolipin synthase (CRLS1, Q9UJA2); CDP-diacylglycerol--glycerol-3-phosphate 3-phosphatidyltransferase, mitochondrial (PGS1, Q32NB8); Glycerol-3-phosphate acyltransferase 1, mitochondrial (GPAM, Q9HCL2); Glycerol-3-phosphate dehydrogenase [NAD(+)], cytoplasmic (GPD1, P21695); Phosphatidylglycerophosphatase and protein-tyrosine phosphatase 1 (PTPMT1, Q8WUK0); 1-acyl-sn-glycerol-3-phosphate acyltransferase epsilon (AGPAT5, Q9NUQ2)

## Metabolites
Arachidonyl-CoA; CDP-DG(20:4(5Z,8Z,11Z,14Z)/22:5(7Z,10Z,13Z,16Z,19Z)); CDP-DG(22:5(7Z,10Z,13Z,16Z,19Z)/22:5(4Z,7Z,10Z,13Z,16Z)); CL(20:4(5Z,8Z,11Z,14Z)/22:5(7Z,10Z,13Z,16Z,19Z)/22:5(7Z,10Z,13Z,16Z,19Z)/22:5(4Z,7Z,10Z,13Z,16Z)); Clupanodonoyl-CoA; Coenzyme A; Cytidine monophosphate; Cytidine triphosphate; Dihydroxyacetone phosphate; Glycerol 3-phosphate; Hydrogen Ion; LPA(20:4(5Z,8Z,11Z,14Z)/0:0); NAD; NADH; PA(20:4(5Z,8Z,11Z,14Z)/22:5(7Z,10Z,13Z,16Z,19Z)); PG(20:4(5Z,8Z,11Z,14Z)/22:5(7Z,10Z,13Z,16Z,19Z)); PGP(20:4(5Z,8Z,11Z,14Z)/22:5(7Z,10Z,13Z,16Z,19Z)); Phosphate; Pyrophosphate; Water

## References
PMID 16678169, PMID 21173190, PMID 22409430, PMID 18238778, PMID 16460752, PMID 24549054, PMID 7772607, PMID 14702039, PMID 17974005